One subsystem of AGORA2 Prevotella bryantii C21a, a genome-scale metabolic model of Prevotella bryantii C21a, version 2.01: 111 reactions and 14 genes.
Reactions are grouped by the subsystem they have in other AGORA2 strains.

1. 1-tetradecanoyl-sn-glycerol 3-phosphate O-acyltransferase (n-C12:0), EC 2.3.1.51
   1-acyl-sn-glycerol 3-phosphate(2-) + Dodecanoyl-ACP (n-C12:0ACP) -> acyl carrier protein + 1,2-didodecanoyl-sn-glycerol 3-phosphate  (cytoplasm)
   Genes: g.208709.CDS.583

2. 2-methylbutanoyl-CoA[acyl-carrier-protein] transferase, EC 2.3.1.180
   2-methylbutanoyl-CoA(4-) + acyl carrier protein <-> 2-methylbutanoyl-ACP,2-methylbutyryl-ACP + CoA  (cytoplasm)
   Genes: g.208709.CDS.106

3. 14-methyl-hexa-decanoyl-ACP[acyl-carrier-protein] transferase, EC 2.3.1.180
   14-methyl-hexa-decanoyl-ACP + CoA <-> acyl carrier protein + fa12coa,Anteiso-C17:0 CoA Anteisoheptadecanoyl-CoA  (cytoplasm)
   Genes: g.208709.CDS.106

4. 12-methyl-tetra-decanoyl-ACP[acyl-carrier-protein] transferase, EC 2.3.1.180
   12-methyl-tetra-decanoyl-ACP + CoA <-> acyl carrier protein + fa4coa,Anteiso-C15:0 CoA Anteisopentadecanoyl-CoA  (cytoplasm)
   Genes: g.208709.CDS.106

5. 2-methylpropionyl-CoA[acyl-carrier-protein] transferase, EC 2.3.1.180
   acyl carrier protein + isobutyryl-CoA(4-) <-> 2-methylpropionyl-ACP,isobutyryl-ACP + CoA  (cytoplasm)
   Genes: g.208709.CDS.106

6. 14-methyl-pentadecanoyl-ACP[acyl-carrier-protein] transferase, EC 2.3.1.180
   14-methyl-pentadecanoyl-ACP + CoA <-> acyl carrier protein + fa6coa,Iso-C16:0 CoA Isohexadecanoyl-CoA  (cytoplasm)
   Genes: g.208709.CDS.106

7. 15-methyl-hexa-decanoyl-ACP[acyl-carrier-protein] transferase, EC 2.3.1.180
   15-methyl-hexa-decanoyl-ACP + CoA <-> acyl carrier protein + fa11coa, Iso-C17:0 CoA Isoheptadecanoyl-CoA  (cytoplasm)
   Genes: g.208709.CDS.106

8. 13-methyl-tetra-decanoyl-ACP[acyl-carrier-protein] transferase, EC 2.3.1.180
   13-methyl-tetra-decanoyl-ACP + CoA <-> acyl carrier protein + fa3coa,Iso-C15:0 CoA Isopentadecanoyl-CoA  (cytoplasm)
   Genes: g.208709.CDS.106

9. 12-methyl-tridecanoyl-ACP[acyl-carrier-protein] transferase, EC 2.3.1.180
   12-methyl-tridecanoyl-ACP + CoA <-> acyl carrier protein + fa1coa,Iso-C14:0 CoA Isotetradecanoyl-CoA  (cytoplasm)
   Genes: g.208709.CDS.106

10. 3-methylbutanoyl-CoA[acyl-carrier-protein] transferase, EC 2.3.1.180
   acyl carrier protein + Isovaleryl-CoA <-> 3-methylbutanoyl-ACP,isovaleryl-ACP + CoA  (cytoplasm)
   Genes: g.208709.CDS.106

11. hexadecanoyl-ACP[acyl-carrier-protein] transferase, EC 2.3.1.180
   CoA + Palmitoyl-ACP (n-C16:0ACP) <-> acyl carrier protein + Palmitoyl-CoA (n-C16:0CoA)  (cytoplasm)
   Genes: g.208709.CDS.106

12. stearyl-ACP[acyl-carrier-protein] transferase, EC 2.3.1.180
   CoA + Octadecanoyl-ACP (n-C18:0ACP) <-> acyl carrier protein + Stearoyl-CoA (n-C18:0CoA)  (cytoplasm)
   Genes: g.208709.CDS.106

13. tetradecanoyl-ACP[acyl-carrier-protein] transferase, EC 2.3.1.180
   CoA + Myristoyl-ACP (n-C14:0ACP) <-> acyl carrier protein + Tetradecanoyl-CoA (n-C14:0CoA)  (cytoplasm)
   Genes: g.208709.CDS.106

14. myristoyl-1-acylglycerol-3-phosphate O-acyltransferase, EC 2.3.1.51
   1-tetradecanoyl-sn-glycerol 3-phosphate + Tetradecanoyl-CoA (n-C14:0CoA) -> CoA + 1,2-ditetradecanoyl-sn-glycerol 3-phosphate  (cytoplasm)
   Genes: g.208709.CDS.583

15. CDP-diacylglycerol synthetase (n-C14:0), EC 2.7.7.41
   CTP + H+ + 1,2-ditetradecanoyl-sn-glycerol 3-phosphate -> CDP-1,2-ditetradecanoylglycerol + Diphosphate  (cytoplasm)
   Genes: g.208709.CDS.943

16. Phosphatidylglycerol synthase (n-C14:0), EC 2.7.8.5
   CDP-1,2-ditetradecanoylglycerol + Glycerol 3-phosphate -> CMP + H+ + Phosphatidylglycerophosphate (ditetradecanoyl, n-C14:0)  (cytoplasm)
   Genes: g.208709.CDS.774

17. phosphatidylglycerol phosphate phosphatase (n-C14:0), EC 3.1.3.27
   H2O + Phosphatidylglycerophosphate (ditetradecanoyl, n-C14:0) -> Phosphatidylglycerol (ditetradecanoyl, n-C14:0) + phosphate  (cytoplasm)
   Genes: g.208709.CDS.218

18. myristoyl-cardiolipin synthase, EC 2.7.8.-
   2 Phosphatidylglycerol (ditetradecanoyl, n-C14:0) <-> cardiolipin (tetratetradecanoyl, n-C14:0) + Glycerol  (cytoplasm)
   Genes: g.208709.CDS.145 or g.208709.CDS.5

19. palmitoyl-cardiolipin synthase, EC 2.7.8.-
   2 Phosphatidylglycerol (dihexadecanoyl, n-C16:0) <-> cardiolipin (tetrahexadecanoyl, n-C16:0) + Glycerol  (cytoplasm)
   Genes: g.208709.CDS.5 or g.208709.CDS.145

20. stearoyl-cardiolipin synthase, EC 2.7.8.-
   2 Phosphatidylglycerol (dioctadecanoyl, n-C18:0) <-> cardiolipin (tetraoctadecanoyl, n-C18:0) + Glycerol  (cytoplasm)
   Genes: g.208709.CDS.5 or g.208709.CDS.145

21. anteisopentadecanoyl-cardiolipin synthase, EC 2.7.8.-
   2 Phosphatidylglycerol (12-methyl-tetradecanoyl, anteiso-C15) <-> cardiolipin (12-methyl-tetradecanoyl, anteiso-C15) + Glycerol  (cytoplasm)
   Genes: g.208709.CDS.5 or g.208709.CDS.145

22. anteisoheptadecanoyl-cardiolipin synthase, EC 2.7.8.-
   2 Phosphatidylglycerol (14-methyl-hexadecanoyl, anteiso-C17) <-> cardiolipin (14-methyl-hexadecanoyl, anteiso-C17) + Glycerol  (cytoplasm)
   Genes: g.208709.CDS.145 or g.208709.CDS.5

23. isotetradecanoyl-cardiolipin synthase, EC 2.7.8.-
   2 Phosphatidylglycerol (12-methyltridecanoyl, iso-C14) <-> cardiolipin (12-methyl-tridecanoyl, iso-C14) + Glycerol  (cytoplasm)
   Genes: g.208709.CDS.145 or g.208709.CDS.5

24. isopentadecanoyl-cardiolipin synthase, EC 2.7.8.-
   2 Phosphatidylglycerol (13-methyltetradecanoyl, iso-C15) <-> cardiolipin (13-methyl-tetradecanoyl, iso-C15) + Glycerol  (cytoplasm)
   Genes: g.208709.CDS.5 or g.208709.CDS.145

25. isohexadecanoyl-cardiolipin synthase, EC 2.7.8.-
   2 Phosphatidylglycerol (14-methylpentadecanoyl, iso-C16) <-> cardiolipin (14-methyl-pentadecanoyl, iso-C16) + Glycerol  (cytoplasm)
   Genes: g.208709.CDS.5 or g.208709.CDS.145

26. isoheptadecanoyl-cardiolipin synthase, EC 2.7.8.-
   2 Phosphatidylglycerol (15-methyl-hexadecanoyl, iso-C17) <-> cardiolipin (15-methyl-hexadecanoyl, iso-C17) + Glycerol  (cytoplasm)
   Genes: g.208709.CDS.5 or g.208709.CDS.145

27. Glycerol Kinase, EC 2.7.1.30
   ATP + Glycerol -> ADP + Glycerol 3-phosphate + H+  (cytoplasm)
   Genes: g.208709.CDS.2426

28. glycerol-3-phosphate acyltransferase (C18:0), EC 2.3.1.15
   Glycerol 3-phosphate + Octadecanoyl-ACP (n-C18:0ACP) -> 1-octadecanoyl-sn-glycerol 3-phosphate + acyl carrier protein  (cytoplasm)

29. stearoyl-1-acylglycerol-3-phosphate O-acyltransferase, EC 2.3.1.51
   1-octadecanoyl-sn-glycerol 3-phosphate + Stearoyl-CoA (n-C18:0CoA) -> CoA + 1,2-dioctadecanoyl-sn-glycerol 3-phosphate  (cytoplasm)
   Genes: g.208709.CDS.583

30. CDP-diacylglycerol synthetase (n-C18:0), EC 2.7.7.41
   CTP + H+ + 1,2-dioctadecanoyl-sn-glycerol 3-phosphate -> CDP-1,2-dioctadecanoylglycerol + Diphosphate  (cytoplasm)
   Genes: g.208709.CDS.943

31. Phosphatidylglycerol synthase (n-C18:0), EC 2.7.8.5
   CDP-1,2-dioctadecanoylglycerol + Glycerol 3-phosphate -> CMP + H+ + Phosphatidylglycerophosphate (dioctadecanoyl, n-C18:0)  (cytoplasm)
   Genes: g.208709.CDS.774

32. phosphatidylglycerol phosphate phosphatase (n-C18:0), EC 3.1.3.27
   H2O + Phosphatidylglycerophosphate (dioctadecanoyl, n-C18:0) -> Phosphatidylglycerol (dioctadecanoyl, n-C18:0) + phosphate  (cytoplasm)
   Genes: g.208709.CDS.218

33. Phosphatidylserine syntase (n-C18:0), EC 2.7.8.8
   CDP-1,2-dioctadecanoylglycerol + L-serine -> CMP + H+ + phosphatidylserine (dioctadecanoyl, n-C18:0)  (cytoplasm)
   Genes: g.208709.CDS.1720

34. Phosphatidylserine decarboxylase (n-C18:0), EC 4.1.1.65
   H+ + phosphatidylserine (dioctadecanoyl, n-C18:0) -> CO2 + phosphatidylethanolamine (dioctadecanoyl, n-C18:0)  (cytoplasm)
   Genes: g.208709.CDS.1872

35. 1-octadecanoyl-sn-glycerol 3-phosphate O-acyltransferase (n-C18:0), EC 2.3.1.51
   1-octadecanoyl-sn-glycerol 3-phosphate + Octadecanoyl-ACP (n-C18:0ACP) -> acyl carrier protein + 1,2-dioctadecanoyl-sn-glycerol 3-phosphate  (cytoplasm)
   Genes: g.208709.CDS.583

36. anteisoheptadecanoyl-glycerol-3-phosphate O-acyltransferase, EC 2.3.1.15
   fa12coa,Anteiso-C17:0 CoA Anteisoheptadecanoyl-CoA + Glycerol 3-phosphate -> 1-anteisoheptadecanoyl-sn-glycerol 3-phosphate (14-methyl-hexadecanoyl, anteiso-C17) + CoA  (cytoplasm)

37. anteisoheptadecanoyl-1-acylglycerol-3-phosphate O-acyltransferase, EC 2.3.1.51
   1-anteisoheptadecanoyl-sn-glycerol 3-phosphate (14-methyl-hexadecanoyl, anteiso-C17) + fa12coa,Anteiso-C17:0 CoA Anteisoheptadecanoyl-CoA -> CoA + 1,2-dianteisoheptadecanoyl-sn-glycerol 3-phosphate (14-methyl-hexadecanoyl, anteiso-C17)  (cytoplasm)
   Genes: g.208709.CDS.583

38. anteisoheptadecanoyl-phosphatidate cytidylyltransferase, EC 2.7.7.41
   CTP + H+ + 1,2-dianteisoheptadecanoyl-sn-glycerol 3-phosphate (14-methyl-hexadecanoyl, anteiso-C17) -> CDP-1,2-dianteisoheptadecanoylglycerol (14-methyl-hexadecanoyl, anteiso-C17) + Diphosphate  (cytoplasm)
   Genes: g.208709.CDS.943

39. anteisoheptadecanoyl-CDPdiacylglycerolsn-glycerol-3-phosphate 3-phosphatidyltransferase, EC 2.7.8.5
   CDP-1,2-dianteisoheptadecanoylglycerol (14-methyl-hexadecanoyl, anteiso-C17) + Glycerol 3-phosphate -> CMP + H+ + Phosphatidylglycerophosphate (14-methyl-hexadecanoyl, anteiso-C17)  (cytoplasm)
   Genes: g.208709.CDS.774

40. anteisoheptadecanoyl-Phosphatidylglycerophosphate phosphohydrolase, EC 3.1.3.27
   H2O + Phosphatidylglycerophosphate (14-methyl-hexadecanoyl, anteiso-C17) -> Phosphatidylglycerol (14-methyl-hexadecanoyl, anteiso-C17) + phosphate  (cytoplasm)
   Genes: g.208709.CDS.218

41. anteisoheptadecanoyl-CDPdiacylglycerol-serine O-phosphatidyltransferase, EC 2.7.8.8
   CDP-1,2-dianteisoheptadecanoylglycerol (14-methyl-hexadecanoyl, anteiso-C17) + L-serine -> CMP + H+ + Phosphatidylserine (14-methyl-hexadecanoyl, anteiso-C17)  (cytoplasm)
   Genes: g.208709.CDS.1720

42. anteisoheptadecanoyl-phosphatidylserine decarboxylase, EC 4.1.1.65
   H+ + Phosphatidylserine (14-methyl-hexadecanoyl, anteiso-C17) -> CO2 + Phosphatidylethanolamine (14-methyl-hexadecanoyl, anteiso-C17)  (cytoplasm)
   Genes: g.208709.CDS.1872

43. isoheptadecanoyl-glycerol-3-phosphate O-acyltransferase, EC 2.3.1.15
   Glycerol 3-phosphate + fa11coa, Iso-C17:0 CoA Isoheptadecanoyl-CoA -> 1-isoheptadecanoyl-sn-glycerol 3-phosphate (15-methyl-hexadecanoyl, iso-C17) + CoA  (cytoplasm)

44. isoheptadecanoyl-1-acylglycerol-3-phosphate O-acyltransferase, EC 2.3.1.51
   1-isoheptadecanoyl-sn-glycerol 3-phosphate (15-methyl-hexadecanoyl, iso-C17) + fa11coa, Iso-C17:0 CoA Isoheptadecanoyl-CoA -> CoA + 1,2-diisoheptadecanoyl-sn-glycerol 3-phosphate (15-methyl-hexadecanoyl, iso-C17)  (cytoplasm)
   Genes: g.208709.CDS.583

45. isoheptadecanoyl-phosphatidate cytidylyltransferase, EC 2.7.7.41
   CTP + H+ + 1,2-diisoheptadecanoyl-sn-glycerol 3-phosphate (15-methyl-hexadecanoyl, iso-C17) -> CDP-1,2-diisoheptadecanoylglycerol (15-methyl-hexadecanoyl, iso-C17) + Diphosphate  (cytoplasm)
   Genes: g.208709.CDS.943

46. isoheptadecanoyl-CDPdiacylglycerolsn-glycerol-3-phosphate 3-phosphatidyltransferase, EC 2.7.8.5
   CDP-1,2-diisoheptadecanoylglycerol (15-methyl-hexadecanoyl, iso-C17) + Glycerol 3-phosphate -> CMP + H+ + Phosphatidylglycerophosphate (15-methyl-hexadecanoyl, iso-C17)  (cytoplasm)
   Genes: g.208709.CDS.774

47. isoheptadecanoyl-Phosphatidylglycerophosphate phosphohydrolase, EC 3.1.3.27
   H2O + Phosphatidylglycerophosphate (15-methyl-hexadecanoyl, iso-C17) -> Phosphatidylglycerol (15-methyl-hexadecanoyl, iso-C17) + phosphate  (cytoplasm)
   Genes: g.208709.CDS.218

48. isoheptadecanoyl-CDPdiacylglycerol-serine O-phosphatidyltransferase, EC 2.7.8.8
   CDP-1,2-diisoheptadecanoylglycerol (15-methyl-hexadecanoyl, iso-C17) + L-serine -> CMP + H+ + Phosphatidylserine (15-methyl-hexadecanoyl, iso-C17)  (cytoplasm)
   Genes: g.208709.CDS.1720

49. isoheptadecanoyl-phosphatidylserine decarboxylase, EC 4.1.1.65
   H+ + Phosphatidylserine (15-methyl-hexadecanoyl, iso-C17) -> CO2 + Phosphatidylethanolamine (15-methyl-hexadecanoyl, iso-C17)  (cytoplasm)
   Genes: g.208709.CDS.1872

50. glycerol-3-phosphate cytidylyltransferase, EC 2.7.7.39
   CTP + Glycerol 3-phosphate + H+ -> CDPglycerol + Diphosphate  (cytoplasm)
   Genes: g.208709.CDS.2321

51. Glycerol-3-Phosphate Dehydrogenase (NAD), EC 1.1.1.94
   Glycerol 3-phosphate + NAD+ <-> Dihydroxyacetone phosphate + H+ + NADH  (cytoplasm)
   Genes: g.208709.CDS.342 or g.208709.CDS.342

52. Alkaline Phosphatase, EC 3.1.3.1
   Dihydroxyacetone phosphate + H2O -> glycerone + phosphate  (cytoplasm)
   Genes: g.208709.CDS.368

53. glycerol-3-phosphate dehydrogenase (NADP), EC 1.1.1.94
   Glycerol 3-phosphate + NADP+ -> Dihydroxyacetone phosphate + H+ + NADPH  (cytoplasm)
   Genes: g.208709.CDS.342 or g.208709.CDS.342

54. Phosphatidylglycerol synthase (n-C12:0), EC 2.7.8.5
   CDP-1,2-didodecanoylglycerol + Glycerol 3-phosphate -> CMP + H+ + Phosphatidylglycerophosphate (didodecanoyl, n-C12:0)  (cytoplasm)
   Genes: g.208709.CDS.774

55. phosphatidylglycerol phosphate phosphatase (n-C14:0), EC 3.1.3.27
   H2O + Phosphatidylglycerophosphate (didodecanoyl, n-C12:0) -> Phosphatidylglycerol (didodecanoyl, n-C12:0) + phosphate  (cytoplasm)
   Genes: g.208709.CDS.218

56. Phosphatidylglycerol synthase (n-C14:1), EC 2.7.8.5
   CDP-1,2-ditetradec-7-enoylglycerol + Glycerol 3-phosphate -> CMP + H+ + Phosphatidylglycerophosphate (ditetradec-7-enoyl, n-C14:1)  (cytoplasm)
   Genes: g.208709.CDS.774

57. phosphatidylglycerol phosphate phosphatase (n-C14:1), EC 3.1.3.27
   H2O + Phosphatidylglycerophosphate (ditetradec-7-enoyl, n-C14:1) -> Phosphatidylglycerol (ditetradec-7-enoyl, n-C14:1) + phosphate  (cytoplasm)
   Genes: g.208709.CDS.218

58. Phosphatidylglycerol synthase (n-C16:0), EC 2.7.8.5
   CDP-1,2-dihexadecanoylglycerol + Glycerol 3-phosphate -> CMP + H+ + Phosphatidylglycerophosphate (dihexadecanoyl, n-C16:0)  (cytoplasm)
   Genes: g.208709.CDS.774

59. phosphatidylglycerol phosphate phosphatase (n-C16:0), EC 3.1.3.27
   H2O + Phosphatidylglycerophosphate (dihexadecanoyl, n-C16:0) -> Phosphatidylglycerol (dihexadecanoyl, n-C16:0) + phosphate  (cytoplasm)
   Genes: g.208709.CDS.218

60. Phosphatidylglycerol synthase (n-C16:1), EC 2.7.8.5
   CDP-1,2-dihexadec-9-enoylglycerol + Glycerol 3-phosphate -> CMP + H+ + Phosphatidylglycerophosphate (dihexadec-9-enoyl, n-C16:1)  (cytoplasm)
   Genes: g.208709.CDS.774

61. phosphatidylglycerol phosphate phosphatase (n-C16:1), EC 3.1.3.27
   H2O + Phosphatidylglycerophosphate (dihexadec-9-enoyl, n-C16:1) -> Phosphatidylglycerol (dihexadec-9-enoyl, n-C16:1) + phosphate  (cytoplasm)
   Genes: g.208709.CDS.218

62. Phosphatidylglycerol synthase (n-C18:1), EC 2.7.8.5
   CDP-1,2-dioctadec-11-enoylglycerol + Glycerol 3-phosphate -> CMP + H+ + Phosphatidylglycerophosphate (dioctadec-11-enoyl, n-C18:1)  (cytoplasm)
   Genes: g.208709.CDS.774

63. phosphatidylglycerol phosphate phosphatase (n-C18:1), EC 3.1.3.27
   H2O + Phosphatidylglycerophosphate (dioctadec-11-enoyl, n-C18:1) -> Phosphatidylglycerol (dioctadec-11-enoyl, n-C18:1) + phosphate  (cytoplasm)
   Genes: g.208709.CDS.218

64. anteisopentadecanoyl-CDPdiacylglycerolsn-glycerol-3-phosphate 3-phosphatidyltransferase, EC 2.7.8.5
   CDP-1,2-dianteisopentadecanoylglycerol (12-methyl-tetradecanoyl, anteiso-C15) + Glycerol 3-phosphate -> CMP + H+ + Phosphatidylglycerophosphate (12-methyl-tetradecanoyl, anteiso-C15)  (cytoplasm)
   Genes: g.208709.CDS.774

65. anteisopentadecanoyl-Phosphatidylglycerophosphate phosphohydrolase, EC 3.1.3.27
   H2O + Phosphatidylglycerophosphate (12-methyl-tetradecanoyl, anteiso-C15) -> Phosphatidylglycerol (12-methyl-tetradecanoyl, anteiso-C15) + phosphate  (cytoplasm)
   Genes: g.208709.CDS.218

66. isotetradecanoyl-CDPdiacylglycerolsn-glycerol-3-phosphate 3-phosphatidyltransferase, EC 2.7.8.5
   CDP-1,2-diisotetradecanoylglycerol (12-methyl-tridecanoyl, iso-C14) + Glycerol 3-phosphate -> CMP + H+ + Phosphatidylglycerophosphate (12-methyltridecanoyl, iso-C14)  (cytoplasm)
   Genes: g.208709.CDS.774

67. isotetradecanoyl-Phosphatidylglycerophosphate phosphohydrolase, EC 3.1.3.27
   H2O + Phosphatidylglycerophosphate (12-methyltridecanoyl, iso-C14) -> Phosphatidylglycerol (12-methyltridecanoyl, iso-C14) + phosphate  (cytoplasm)
   Genes: g.208709.CDS.218

68. isopentadecanoyl-CDPdiacylglycerolsn-glycerol-3-phosphate 3-phosphatidyltransferase, EC 2.7.8.5
   CDP-1,2-diisopentadecanoylglycerol (13-methyl-tetradecanoyl, iso-C15) + Glycerol 3-phosphate -> CMP + H+ + Phosphatidylglycerophosphate (13-methyltetradecanoyl, iso-C15)  (cytoplasm)
   Genes: g.208709.CDS.774

69. isopentadecanoyl-Phosphatidylglycerophosphate phosphohydrolase, EC 3.1.3.27
   H2O + Phosphatidylglycerophosphate (13-methyltetradecanoyl, iso-C15) -> Phosphatidylglycerol (13-methyltetradecanoyl, iso-C15) + phosphate  (cytoplasm)
   Genes: g.208709.CDS.218

70. isohexadecanoyl-CDPdiacylglycerolsn-glycerol-3-phosphate 3-phosphatidyltransferase, EC 2.7.8.5
   CDP-1,2-diisohexadecanoylglycerol (14-methyl-pentadecanoyl, iso-C16) + Glycerol 3-phosphate -> CMP + H+ + Phosphatidylglycerophosphate (14-methylpentadecanoyl, iso-C16)  (cytoplasm)
   Genes: g.208709.CDS.774

71. isohexadecanoyl-Phosphatidylglycerophosphate phosphohydrolase, EC 3.1.3.27
   H2O + Phosphatidylglycerophosphate (14-methylpentadecanoyl, iso-C16) -> Phosphatidylglycerol (14-methylpentadecanoyl, iso-C16) + phosphate  (cytoplasm)
   Genes: g.208709.CDS.218

72. Phosphatidylserine syntase (n-C14:0), EC 2.7.8.8
   CDP-1,2-ditetradecanoylglycerol + L-serine -> CMP + H+ + phosphatidylserine (ditetradecanoyl, n-C14:0)  (cytoplasm)
   Genes: g.208709.CDS.1720

73. Phosphatidylserine decarboxylase (n-C14:0), EC 4.1.1.65
   H+ + phosphatidylserine (ditetradecanoyl, n-C14:0) -> CO2 + phosphatidylethanolamine (ditetradecanoyl, n-C14:0)  (cytoplasm)
   Genes: g.208709.CDS.1872

74. palmitoyl-1-acylglycerol-3-phosphate O-acyltransferase, EC 2.3.1.51
   1-hexadecanoyl-sn-glycerol 3-phosphate + Palmitoyl-CoA (n-C16:0CoA) -> CoA + 1,2-dihexadecanoyl-sn-glycerol 3-phosphate  (cytoplasm)
   Genes: g.208709.CDS.583

75. CDP-diacylglycerol synthetase (n-C16:0), EC 2.7.7.41
   CTP + H+ + 1,2-dihexadecanoyl-sn-glycerol 3-phosphate -> CDP-1,2-dihexadecanoylglycerol + Diphosphate  (cytoplasm)
   Genes: g.208709.CDS.943

76. Phosphatidylserine syntase (n-C16:0), EC 2.7.8.8
   CDP-1,2-dihexadecanoylglycerol + L-serine -> CMP + H+ + phosphatidylserine (dihexadecanoyl, n-C16:0)  (cytoplasm)
   Genes: g.208709.CDS.1720

77. Phosphatidylserine decarboxylase (n-C16:0), EC 4.1.1.65
   H+ + phosphatidylserine (dihexadecanoyl, n-C16:0) -> CO2 + phosphatidylethanolamine (dihexadecanoyl, n-C16:0)  (cytoplasm)
   Genes: g.208709.CDS.1872

78. isotetradecanoyl-1-acylglycerol-3-phosphate O-acyltransferase, EC 2.3.1.51
   1-isotetradecanoyl-sn-glycerol 3-phosphate (12-methyl-tridecanoyl, iso-C14) + fa1coa,Iso-C14:0 CoA Isotetradecanoyl-CoA -> CoA + H+ + 1,2-diisotetradecanoyl-sn-glycerol 3-phosphate (12-methyl-tridecanoyl, iso-C14)  (cytoplasm)
   Genes: g.208709.CDS.583

79. isotetradecanoyl-phosphatidate cytidylyltransferase, EC 2.7.7.41
   CTP + H+ + 1,2-diisotetradecanoyl-sn-glycerol 3-phosphate (12-methyl-tridecanoyl, iso-C14) -> CDP-1,2-diisotetradecanoylglycerol (12-methyl-tridecanoyl, iso-C14) + Diphosphate  (cytoplasm)
   Genes: g.208709.CDS.943

80. isotetradecanoyl-CDPdiacylglycerol-serine O-phosphatidyltransferase, EC 2.7.8.8
   CDP-1,2-diisotetradecanoylglycerol (12-methyl-tridecanoyl, iso-C14) + L-serine -> CMP + H+ + Phosphatidylserine (12-methyl-tridecanoyl, iso-C14)  (cytoplasm)
   Genes: g.208709.CDS.1720

81. isotetradecanoyl-phosphatidylserine decarboxylase, EC 4.1.1.65
   H+ + Phosphatidylserine (12-methyl-tridecanoyl, iso-C14) -> CO2 + Phosphatidylethanolamine (12-methyl-tridecanoyl, iso-C14)  (cytoplasm)
   Genes: g.208709.CDS.1872

82. isopentadecanoyl-1-acylglycerol-3-phosphate O-acyltransferase, EC 2.3.1.51
   1-isopentadecanoyl-sn-glycerol 3-phosphate (13-methyl-tetradecanoyl, iso-C15) + fa3coa,Iso-C15:0 CoA Isopentadecanoyl-CoA -> CoA + H+ + 1,2-diisopentadecanoyl-sn-glycerol 3-phosphate (13-methyl-tetradecanoyl, iso-C15)  (cytoplasm)
   Genes: g.208709.CDS.583

83. isopentadecanoyl-phosphatidate cytidylyltransferase, EC 2.7.7.41
   CTP + H+ + 1,2-diisopentadecanoyl-sn-glycerol 3-phosphate (13-methyl-tetradecanoyl, iso-C15) -> CDP-1,2-diisopentadecanoylglycerol (13-methyl-tetradecanoyl, iso-C15) + Diphosphate  (cytoplasm)
   Genes: g.208709.CDS.943

84. isopentadecanoyl-CDPdiacylglycerol-serine O-phosphatidyltransferase, EC 2.7.8.8
   CDP-1,2-diisopentadecanoylglycerol (13-methyl-tetradecanoyl, iso-C15) + L-serine -> CMP + H+ + Phosphatidylserine (13-methyl-tetradecanoyl, iso-C15)  (cytoplasm)
   Genes: g.208709.CDS.1720

85. isopentadecanoyl-phosphatidylserine decarboxylase, EC 4.1.1.65
   H+ + Phosphatidylserine (13-methyl-tetradecanoyl, iso-C15) -> CO2 + Phosphatidylethanolamine (13-methyl-tetradecanoyl, iso-C15)  (cytoplasm)
   Genes: g.208709.CDS.1872

86. isohexadecanoyl-1-acylglycerol-3-phosphate O-acyltransferase, EC 2.3.1.51
   1-isohexadecanoyl-sn-glycerol 3-phosphate (14-methyl-pentadecanoyl, iso-C16) + fa6coa,Iso-C16:0 CoA Isohexadecanoyl-CoA -> CoA + H+ + 1,2-diisohexadecanoyl-sn-glycerol 3-phosphate (14-methyl-pentadecanoyl, iso-C16)  (cytoplasm)
   Genes: g.208709.CDS.583

87. isohexadecanoyl-phosphatidate cytidylyltransferase, EC 2.7.7.41
   CTP + H+ + 1,2-diisohexadecanoyl-sn-glycerol 3-phosphate (14-methyl-pentadecanoyl, iso-C16) -> CDP-1,2-diisohexadecanoylglycerol (14-methyl-pentadecanoyl, iso-C16) + Diphosphate  (cytoplasm)
   Genes: g.208709.CDS.943

88. isohexadecanoyl-CDPdiacylglycerol-serine O-phosphatidyltransferase, EC 2.7.8.8
   CDP-1,2-diisohexadecanoylglycerol (14-methyl-pentadecanoyl, iso-C16) + L-serine -> CMP + H+ + Phosphatidylserine (14-methyl-pentadecanoyl, iso-C16)  (cytoplasm)
   Genes: g.208709.CDS.1720

89. isohexadecanoyl-phosphatidylserine decarboxylase, EC 4.1.1.65
   H+ + Phosphatidylserine (14-methyl-pentadecanoyl, iso-C16) -> CO2 + Phosphatidylethanolamine (14-methyl-pentadecanoyl, iso-C16)  (cytoplasm)
   Genes: g.208709.CDS.1872

90. anteisopentadecanoyl-1-acylglycerol-3-phosphate O-acyltransferase, EC 2.3.1.51
   1-anteisopentadecanoyl-sn-glycerol 3-phosphate (12-methyl-tetradecanoyl, anteiso-C15) + fa4coa,Anteiso-C15:0 CoA Anteisopentadecanoyl-CoA -> CoA + H+ + 1,2-dianteisopentadecanoyl-sn-glycerol 3-phosphate (12-methyl-tetradecanoyl, anteiso-C15)  (cytoplasm)
   Genes: g.208709.CDS.583

91. anteisopentadecanoyl-phosphatidate cytidylyltransferase, EC 2.7.7.41
   CTP + H+ + 1,2-dianteisopentadecanoyl-sn-glycerol 3-phosphate (12-methyl-tetradecanoyl, anteiso-C15) -> CDP-1,2-dianteisopentadecanoylglycerol (12-methyl-tetradecanoyl, anteiso-C15) + Diphosphate  (cytoplasm)
   Genes: g.208709.CDS.943

92. anteisopentadecanoyl-CDPdiacylglycerol-serine O-phosphatidyltransferase, EC 2.7.8.8
   CDP-1,2-dianteisopentadecanoylglycerol (12-methyl-tetradecanoyl, anteiso-C15) + L-serine -> CMP + H+ + Phosphatidylserine (12-methyl-tetradecanoyl, anteiso-C15)  (cytoplasm)
   Genes: g.208709.CDS.1720

93. anteisopentadecanoyl-phosphatidylserine decarboxylase, EC 4.1.1.65
   H+ + Phosphatidylserine (12-methyl-tetradecanoyl, anteiso-C15) -> CO2 + Phosphatidylethanolamine (12-methyl-tetradecanoyl, anteiso-C15)  (cytoplasm)
   Genes: g.208709.CDS.1872

94. CDP-diacylglycerol synthetase (n-C12:0), EC 2.7.7.41
   CTP + H+ + 1,2-didodecanoyl-sn-glycerol 3-phosphate -> CDP-1,2-didodecanoylglycerol + Diphosphate  (cytoplasm)
   Genes: g.208709.CDS.943

95. Phosphatidylserine syntase (n-C12:0), EC 2.7.8.8
   CDP-1,2-didodecanoylglycerol + L-serine -> CMP + H+ + phosphatidylserine (didodecanoyl, n-C12:0)  (cytoplasm)
   Genes: g.208709.CDS.1720

96. Phosphatidylserine decarboxylase (n-C12:0), EC 4.1.1.65
   H+ + phosphatidylserine (didodecanoyl, n-C12:0) -> CO2 + phosphatidylethanolamine (didodecanoyl, n-C12:0)  (cytoplasm)
   Genes: g.208709.CDS.1872

97. 1-tetradecanoyl-sn-glycerol 3-phosphate O-acyltransferase (n-C14:0), EC 2.3.1.51
   1-tetradecanoyl-sn-glycerol 3-phosphate + Myristoyl-ACP (n-C14:0ACP) -> acyl carrier protein + 1,2-ditetradecanoyl-sn-glycerol 3-phosphate  (cytoplasm)
   Genes: g.208709.CDS.583

98. 1-tetradec-7-enoyl-sn-glycerol 3-phosphate O-acyltransferase (n-C14:1), EC 2.3.1.51
   1-tetradec-7-enoyl-sn-glycerol 3-phosphate + cis-tetradec-7-enoyl-[acyl-carrier protein] (n-C14:1) -> acyl carrier protein + 1,2-ditetradec-7-enoyl-sn-glycerol 3-phosphate  (cytoplasm)
   Genes: g.208709.CDS.583

99. CDP-diacylglycerol synthetase (n-C14:1), EC 2.7.7.41
   CTP + H+ + 1,2-ditetradec-7-enoyl-sn-glycerol 3-phosphate -> CDP-1,2-ditetradec-7-enoylglycerol + Diphosphate  (cytoplasm)
   Genes: g.208709.CDS.943

100. Phosphatidylserine syntase (n-C14:1), EC 2.7.8.8
   CDP-1,2-ditetradec-7-enoylglycerol + L-serine -> CMP + H+ + phosphatidylserine (ditetradec-7-enoyl, n-C14:1)  (cytoplasm)
   Genes: g.208709.CDS.1720

101. Phosphatidylserine decarboxylase (n-C14:1), EC 4.1.1.65
   H+ + phosphatidylserine (ditetradec-7-enoyl, n-C14:1) -> CO2 + phosphatidylethanolamine (ditetradec-7-enoyl, n-C14:1)  (cytoplasm)
   Genes: g.208709.CDS.1872

102. 1-hexadecanoyl-sn-glycerol 3-phosphate O-acyltransferase (n-C16:0), EC 2.3.1.51
   1-hexadecanoyl-sn-glycerol 3-phosphate + Palmitoyl-ACP (n-C16:0ACP) -> acyl carrier protein + 1,2-dihexadecanoyl-sn-glycerol 3-phosphate  (cytoplasm)
   Genes: g.208709.CDS.583

103. 1-hexadec-7-enoyl-sn-glycerol 3-phosphate O-acyltransferase (n-C16:1), EC 2.3.1.51
   1-hexadec-9-enoyl-sn-glycerol 3-phosphate + cis-hexadec-9-enoyl-[acyl-carrier protein] (n-C16:1) -> acyl carrier protein + 1,2-dihexadec-9-enoyl-sn-glycerol 3-phosphate  (cytoplasm)
   Genes: g.208709.CDS.583

104. CDP-diacylglycerol synthetase (n-C16:1), EC 2.7.7.41
   CTP + H+ + 1,2-dihexadec-9-enoyl-sn-glycerol 3-phosphate -> CDP-1,2-dihexadec-9-enoylglycerol + Diphosphate  (cytoplasm)
   Genes: g.208709.CDS.943

105. Phosphatidylserine syntase (n-C16:1), EC 2.7.8.8
   CDP-1,2-dihexadec-9-enoylglycerol + L-serine -> CMP + H+ + phosphatidylserine (dihexadec-9-enoyl, n-C16:1)  (cytoplasm)
   Genes: g.208709.CDS.1720

106. Phosphatidylserine decarboxylase (n-C16:1), EC 4.1.1.65
   H+ + phosphatidylserine (dihexadec-9-enoyl, n-C16:1) -> CO2 + phosphatidylethanolamine (dihexadec-9enoyl, n-C16:1)  (cytoplasm)
   Genes: g.208709.CDS.1872

107. 1-octadec-7-enoyl-sn-glycerol 3-phosphate O-acyltransferase (n-C18:1), EC 2.3.1.51
   1-octadec-11-enoyl-sn-glycerol 3-phosphate + cis-octadec-11-enoyl-[acyl-carrier protein] (n-C18:1) -> acyl carrier protein + 1,2-dioctadec-11-enoyl-sn-glycerol 3-phosphate  (cytoplasm)
   Genes: g.208709.CDS.583

108. CDP-diacylglycerol synthetase (n-C18:1), EC 2.7.7.41
   CTP + H+ + 1,2-dioctadec-11-enoyl-sn-glycerol 3-phosphate -> CDP-1,2-dioctadec-11-enoylglycerol + Diphosphate  (cytoplasm)
   Genes: g.208709.CDS.943

109. Phosphatidylserine syntase (n-C18:1), EC 2.7.8.8
   CDP-1,2-dioctadec-11-enoylglycerol + L-serine -> CMP + H+ + phosphatidylserine (dioctadec-11-enoyl, n-C18:1)  (cytoplasm)
   Genes: g.208709.CDS.1720

110. Phosphatidylserine decarboxylase (n-C18:1), EC 4.1.1.65
   H+ + phosphatidylserine (dioctadec-11-enoyl, n-C18:1) -> CO2 + phosphatidylethanolamine (dioctadec-11-enoyl, n-C18:1)  (cytoplasm)
   Genes: g.208709.CDS.1872

111. Phosphoethanolamine Cytidyltransferase, EC 2.7.7.14
   CTP + O-phosphonatoethanaminium(1-) + H+ -> CDP-ethanolamine(1-) + Diphosphate  (cytoplasm)
   Genes: g.208709.CDS.1818

Subsystem: Glycerophospholipid metabolism